A KEGG organism pathway
Organism: Rickettsia prowazekii Breinl (Prokaryotes > Bacteria > Alphaproteobacteria > Rickettsia)
Genes are placed on KEGG's reference pathway by orthology. The organism may not use every step.

Reactions:
* (2E)-5-Methylhexa-2,4-dienoyl-CoA => 3-Hydroxy-5-methylhex-4-enoyl-CoA. (2E)-5-Methylhexa-2,4-dienoyl-CoA + H2O <=> 3-Hydroxy-5-methylhex-4-enoyl-CoA (R08093, EC 4.2.1.17). Catalysed by 3-hydroxyacyl-CoA dehydrogenase / enoyl-CoA hydratase / 3-hydroxybutyryl-CoA epimerase: H375_560.
* 3-Hydroxy-5-methylhex-4-enoyl-CoA => 5-Methyl-3-oxo-4-hexenoyl-CoA. 3-Hydroxy-5-methylhex-4-enoyl-CoA + NAD+ <=> 5-Methyl-3-oxo-4-hexenoyl-CoA + NADH + H+ (R08094, EC 1.1.1.35). Catalysed by 3-hydroxyacyl-CoA dehydrogenase / enoyl-CoA hydratase / 3-hydroxybutyryl-CoA epimerase: H375_560.
* cis-2-Methyl-5-isopropylhexa-2,5-dienoyl-CoA => 3-Hydroxy-2,6-dimethyl-5-methylene-heptanoyl-CoA. cis-2-Methyl-5-isopropylhexa-2,5-dienoyl-CoA + H2O <=> 3-Hydroxy-2,6-dimethyl-5-methylene-heptanoyl-CoA (R06411, EC 4.2.1.17). Catalysed by 3-hydroxyacyl-CoA dehydrogenase / enoyl-CoA hydratase / 3-hydroxybutyryl-CoA epimerase: H375_560.
* trans-2-Methyl-5-isopropylhexa-2,5-dienoyl-CoA => 3-Hydroxy-2,6-dimethyl-5-methylene-heptanoyl-CoA. trans-2-Methyl-5-isopropylhexa-2,5-dienoyl-CoA + H2O <=> 3-Hydroxy-2,6-dimethyl-5-methylene-heptanoyl-CoA (R06412, EC 4.2.1.17). Catalysed by 3-hydroxyacyl-CoA dehydrogenase / enoyl-CoA hydratase / 3-hydroxybutyryl-CoA epimerase: H375_560.

Name of this pathway: Pinene, camphor and geraniol degradation - Rickettsia prowazekii Breinl
KEGG pathway rpl00907
Class: Metabolism > Metabolism of terpenoids and polyketides
